One subsystem of KBase model GCF_000294775.2, a genome-scale metabolic model of Cytobacillus oceanisediminis 2691: 12 reactions and 17 genes.
The model file names no subsystems; reactions are grouped by the subsystem or pathway that their identifiers have in BiGG, VMH, KEGG or MetaCyc, so a group may be only a fragment of its pathway.

reaction | equation | compartment | EC | gene rule | PMID
N-Acetyl-D-glucosamine-6-phosphate amidohydrolase | H2O + N-Acetyl-D-glucosamine 6-phosphate <=> Acetate + D-Glucosamine phosphate | cytosol | 3.5.1.25 | A361_RS11265 and A361_RS24420 | -
D-glucosamine-6-phosphate aminohydrolase (ketol isomerizing) | H2O + D-Glucosamine phosphate => NH3 + D-fructose-6-phosphate | cytosol | 3.5.99.6 | A361_RS24425 and A361_RS14070 | -
D-Glucosamine 1-phosphate 1,6-phosphomutase | D-Glucosamine1-phosphate <=> D-Glucosamine phosphate | cytosol | 5.4.2.10 | A361_RS01055 | -
N-Acetyl-D-glucosamine 6-phosphate 2-epimerase | N-Acetyl-D-glucosamine 6-phosphate <=> N-Acetylmannosamine 6-phosphate | cytosol | 5.1.3.9 | A361_RS03115 | -
UDP-N-acetylmuramate:NADP+ oxidoreductase | NADP + UDP-MurNAc <=> NADPH + H+ + UDP-N-acetylglucosamine enolpyruvate | cytosol | 1.1.1.158, 1.3.1.98 | A361_RS09215 | -
Phosphoenolpyruvate:UDP-N-acetyl-D-glucosamine 1-carboxyvinyl-transferase | UDP-N-acetylglucosamine + Phosphoenolpyruvate <=> Phosphate + UDP-N-acetylglucosamine enolpyruvate | cytosol | 2.5.1.7 | A361_RS26025 and A361_RS25745 | -
chitobiose N-acetylglucosaminohydrolase | H2O + Chitobiose => 2 N-Acetyl-D-glucosamine | cytosol | 3.2.1.52 | A361_RS17965 | -
Acetyl-CoA:D-glucosamine-1-phosphate N-acetyltransferase | Acetyl-CoA + D-Glucosamine1-phosphate => CoA + H+ + N-Acetyl-D-glucosamine1-phosphate | cytosol | 2.3.1.157 | A361_RS00320 | -
UTP:N-acetyl-alpha-D-glucosamine-1-phosphate uridylyltransferase | UTP + N-Acetyl-D-glucosamine1-phosphate <=> PPi + UDP-N-acetylglucosamine | cytosol | 2.7.7.23 | A361_RS00320 | -
UDP-N-acetyl-D-glucosamine 2-epimerase | H2O + UDP-N-acetylglucosamine => UDP + N-Acetyl-D-mannosamine | cytosol | 3.2.1.183, 5.1.3.14 | A361_RS11795 and A361_RS24845 | -
UDP-N-acetyl-D-glucosamine 4-epimerase | UDP-N-acetylglucosamine <=> UDP-N-acetyl-D-galactosamine | cytosol | 5.1.3.2, 5.1.3.7 | A361_RS17555 and A361_RS11810 and A361_RS04495 and A361_RS24910 | -
UDP-N-acetyl-D-glucosamine 2-epimerase | UDP-N-acetylglucosamine <=> UDP-N-acetyl-D-mannosamine | cytosol | 5.1.3.14 | A361_RS11795 and A361_RS24845 | -

Subsystem: Amino sugar and nucleotide sugar metabolism